AGORA2 Blautia nov ERR1022338: genome-scale metabolic model of Blautia nov ERR1022338 (version 2.01)
AGORA2 reconstructs the metabolism of human-associated microbes: drafts from KBase/ModelSEED refined with the DEMETER pipeline (Heinken et al. 2023, PMID 36658342).

The model has 1152 reactions, 1040 metabolites and 824 genes. Metabolites by compartment: cytosol 928, extracellular space 112.

Subsystems (reactions, genes):
- Glycerophospholipid metabolism: 177, 24
- Transport, extracellular: 126, 141
- Exchange/demand reaction: 123, 128
- Fatty acid synthesis: 86, 8
- Cell wall biosynthesis: 48, 26
- Nucleotide interconversion: 47, 36
- Glycolysis/gluconeogenesis: 29, 33
- Vitamin B12 metabolism: 26, 19
- Valine, leucine, and isoleucine metabolism: 23, 17
- Pyrimidine synthesis: 23, 20
- Folate metabolism: 22, 21
- Pyruvate metabolism: 19, 21
- Starch and sucrose metabolism: 19, 18
- Peptide metabolism: 18, 3
- Pentose phosphate pathway: 18, 21
- Arginine and proline metabolism: 17, 27
- NAD metabolism: 16, 12
- Ubiquinone and other terpenoid-quinone biosynthesis: 15, 1
- Glycine, serine, alanine, and threonine metabolism: 15, 16
- Terpenoid backbone biosynthesis: 14, 9
- Methionine and cysteine metabolism: 13, 18
- Aminosugar metabolism: 12, 12
- Citric acid cycle: 12, 16
- Purine catabolism: 11, 8
- Purine synthesis: 11, 10
- Histidine metabolism: 11, 11
- Pyrimidine catabolism: 11, 7
- Inositol phosphate metabolism: 10, 7
- CoA synthesis: 10, 8
- Vitamin B2 metabolism: 10, 12
- Phenylalanine metabolism: 10, 14
- Thiamine metabolism: 9, 13
- Alanine and aspartate metabolism: 8, 12
- Tryptophan metabolism: 8, 8
- Vitamin B6 metabolism: 7, 4
- Glutamate metabolism: 7, 13
- Fructose and mannose metabolism: 7, 14
- Lysine metabolism: 6, 5
- Pentose and glucuronate interconversions: 6, 6
- Urea cycle: 6, 6
- Plant polysaccharide degradation: 6, 9
- Reactions with no subsystem: 6, 12
- Wood-Ljungdahl Pathway: 6, 0
- Heme synthesis: 5, 5
- Galactose metabolism: 5, 10
- Butanoate metabolism: 4, 3
- Beta-alanine metabolism: 4, 2
- Nucleotide salvage pathway: 4, 3
- Cholesterol metabolism: 4, 3
- Glyoxylate and dicarboxylate metabolism: 4, 8
- Propanoate metabolism: 4, 6
- Unassigned: 4, 5
- Biotin metabolism: 3, 6
- Sulfur metabolism: 3, 7
- Nitrogen metabolism: 3, 1
- Tyrosine metabolism: 3, 8
- Fatty acid oxidation: 2, 3
- Glutathione metabolism: 2, 3
- Nucleotide sugar metabolism: 2, 2
- Lipopolysaccharide biosynthesis: 2, 4
- tRNA Charging: 2, 2
- Benzoate degradation: 1, 1
- Methane metabolism: 1, 3
- Tetrahydrobiopterin metabolism: 1, 1
- Squalene and cholesterol synthesis: 1, 1
- Oxidative phosphorylation: 1, 2
- Selenoamino acid metabolism: 1, 1
- Naphthalene degradation: 1, 1
- ROS detoxification: 1, 3